One subsystem of model (SysBioInra/RBApy), a genome-scale metabolic model of Arabidopsis thaliana: 5 reactions and 12 genes.

1. omega-3 fatty acid desaturase, chloroplast (FAD7) (FADD), EC 1.14.14.1
   19-Oxotestosterone -> Estradiol-17beta + Formate  (cytosol)

2. short-chain dehydrogenase/reductase (SDR) family protein, EC 1.1.1.146
   11beta-Hydroxyandrost-4-ene-3,17-dione + NAD+ -> Adrenosterone + NADH + H+_c  (cytosol)
   Genes: HSD2 [AT3G47350]

3. omega-3 fatty acid desaturase, chloroplast (FAD7) (FADD), EC 1.14.14.1
   19-Oxoandrost-4-ene-3,17-dione + H+_c + Oxygen_c + NADPH -> Estrone + Formate + NADP+ + H2O_c  (cytosol)

4. omega-3 fatty acid desaturase, chloroplast (FAD7) (FADD), EC 1.14.99.-
   3beta-Hydroxyandrost-5-en-17-one + H+_c + Oxygen_c + NADPH -> 16alpha-Hydroxydehydroepiandrosterone + NADP+ + H2O_c  (cytosol)
   Genes: PDS3 [AT4G14210]

5. protein arginine N-methyltransferase family protein, EC 2.1.1.-
   2-Hydroxyestradiol-17beta + S-Adenosyl-L-methionine -> 2-Methoxyestradiol-17beta + S-Adenosyl-L-homocysteine  (cytosol)
   Genes: AT1G50000 or PRMT1A [AT2G19670] or DIM1A [AT2G47420] or AT3G13180 or PRMT6 [AT3G20020] or AT3G27180 or PRMT7 [AT4G16570] or PRMT11 [AT4G29510] or AT5G57300 or DIM1B [AT5G66360]

Subsystem: Androgen and estrogen metabolism